One subsystem of ModelinRefCondition_fgam (SystemsBioinformatics/cbmpy), a genome-scale metabolic model of an organism or community that the file does not name: 5 reactions.
The model file names no subsystems; reactions are grouped by the subsystem or pathway that their identifiers have in BiGG, VMH, KEGG or MetaCyc, so a group may be only a fragment of its pathway.

1. homoserine O-trans-acetylase, EC 2.3.1.31
   Acetyl-CoA + L-Homoserine -> CoA + O Acetyl L homoserine  (cytosol)

2. adenosylhomocysteinase, EC 3.3.1.1
   H2O + S-Adenosyl-L-homocysteine -> Adenosine + L-Homocysteine  (cytosol)

3. methionine synthase irreversible, EC 2.1.1.13
   L-Homocysteine + 5-Methyltetrahydrofolate -> H+ + 5,6,7,8-Tetrahydrofolate + L-Methionine  (cytosol)

4. methionine adenosyltransferase, EC 2.5.1.6
   ATP + H2O + L-Methionine -> Diphosphate + Phosphate + S-Adenosyl-L-methionine  (cytosol)

5. cystathionine b-lyase, EC 4.4.1.8
   H2O + L-Cystathionine -> Pyruvate + L-Homocysteine + Ammonium  (cytosol)

Subsystem: Methionine Metabolism